One subsystem of AGORA 1.03 Acidaminococcus intestini RyC-MR95, a genome-scale metabolic model of Acidaminococcus intestini RyC-MR95: 4 reactions and 6 genes.

1. (5-Glutamyl)-peptide:amino-acid 5-glutamyltransferase
   L-3-Cyanoalanine + L-glutamate(1-) + H+ <=> gamma-Glutamyl-beta-cyanoalanine + H2O  (cytosol)
   Genes: 568816.8.peg.226 or 568816.8.peg.1476

2. (5-Glutamyl)-peptide:amino-acid 5-glutamyltransferase
   L-3-Cyanoalanine + L-glutamate(1-) + 2 H+ => gamma-Glutamyl-3-aminopropiononitrile + CO2 + H2O  (cytosol)
   Genes: 568816.8.peg.226 or 568816.8.peg.1476

3. Alanyl Aminopeptidase (Cys-Gly), EC 3.4.11.1, 3.4.11.2, 3.4.11.23
   L-cysteinylglycine + H2O => L-cysteine + Glycine  (cytosol)
   Genes: 568816.8.peg.1170 or (568816.8.peg.579 or 568816.8.peg.585) or 568816.8.peg.488

4. Gamma-glutamyltransferase
   L-cysteinylglycine + L-glutamate(1-) => Reduced glutathione + H2O  (cytosol)
   Genes: 568816.8.peg.226 or 568816.8.peg.1476

Genes: 568816.8.peg.226, 568816.8.peg.1476, 568816.8.peg.1170, 568816.8.peg.579, 568816.8.peg.585, 568816.8.peg.488

Subsystem: Glutathione metabolism